Pyrimidine metabolism in an organism or community that the file does not name
Subsystem of SRR9220802.asm1 (Gibbons-Lab/2021_microbiome_course_data), a genome-scale metabolic model of an organism or community that the file does not name. It holds 4 reactions and 3 genes.
The model file names no subsystems; reactions are grouped by the subsystem or pathway that their identifiers have in BiGG, VMH, KEGG or MetaCyc, so a group may be only a fragment of its pathway.

- CTP + H2O + H+ -> Ammonium + UTP in the cytosol. DCTP deaminase (EC 3.5.4.13), encoded by k141_6_1. Rhea 30335, 30336; KEGG R00568; MetaNetX MNXR97202.
- Reduced FMN + UTP -> DUTP + FMN C17H19N4O9P + H2O in the cytosol. RNTR4_2, encoded by k141_21_206.
- H+ + IDP + Phosphoenolpyruvate -> ITP + Pyruvate in the cytosol. Pyruvate kinase(5) (EC 2.7.1.40), encoded by k141_16_307. KEGG R00724; MetaNetX MNXR103374.
- CTP + Reduced FMN -> DCTP + FMN C17H19N4O9P + H2O in the cytosol. RNTR3_2, encoded by k141_21_206.

Genes: k141_6_1, k141_16_307, k141_21_206